# Cardiolipin Biosynthesis CL(10:0/10:0/i-17:0/a-25:0) (PW177497)

Organism: Homo sapiens
Category: Metabolic

## Summary
Cardiolipin (CL) is an important component of the inner mitochondrial membrane where it constitutes about 20% of the total lipid composition. It is essential for the optimal function of numerous enzymes that are involved in mitochondrial energy metabolism (Wikipedia). Cardiolipin biosynthesis occurs mainly in the mitochondria, but there also exists an alternative synthesis route for CDP-diacylglycerol that takes place in the endoplasmic reticulum. This second route may supplement this pathway. All membrane-localized enzymes are coloured dark green in the image. First, dihydroxyacetone phosphate (or glycerone phosphate) from glycolysis is used by the cytosolic enzyme glycerol-3-phosphate dehydrogenase [NAD(+)] to synthesize sn-glycerol 3-phosphate. Second, the mitochondrial outer membrane enzyme glycerol-3-phosphate acyltransferase esterifies an acyl-group to the sn-1 position of sn-glycerol 3-phosphate to form 1-acyl-sn-glycerol 3-phosphate (lysophosphatidic acid or LPA). Third, the enzyme 1-acyl-sn-glycerol-3-phosphate acyltransferase converts LPA into phosphatidic acid (PA or 1,2-diacyl-sn-glycerol 3-phosphate) by esterifying an acyl-group to the sn-2 position of the glycerol backbone. PA is then transferred to the inner mitochondrial membrane to continue cardiolipin synthesis. Fourth, magnesium-dependent phosphatidate cytidylyltransferase catalyzes the conversion of PA into CDP-diacylglycerol. Fifth, CDP-diacylglycerol--glycerol-3-phosphate 3-phosphatidyltransferase synthesizes phosphatidylglycerophosphate (PGP). Sixth, phosphatidylglycerophosphatase and protein-tyrosine phosphatase dephosphorylates PGP to form phosphatidylglycerol (PG). Last, cardiolipin synthase catalyzes the synthesis of cardiolipin by transferring a phosphatidyl group from a second CDP-diacylglycerol to PG. It requires a divalent metal cation cofactor.

## Proteins
Glycerol-3-phosphate dehydrogenase [NAD(+)], cytoplasmic (GPD1, P21695); 1-Acyl-sn-glycerol-3-phosphate acyltransferase epsilon (AGPAT5, Q9NUQ2); Phosphatidate cytidylyltransferase 2 (CDS2, O95674); CDP-diacylglycerol--glycerol-3-phosphate 3-phosphatidyltransferase, mitochondrial (PGS1, Q32NB8); Phosphatidylglycerophosphatase and protein-tyrosine phosphatase 1 (PTPMT1, Q8WUK0); Cardiolipin synthase (CRLS1, Q9UJA2); Glycerol-3-phosphate acyltransferase

## Genes in the diagram
GPAM

## Metabolites
CDP-DG(10:0/10:0); CDP-DG(i-17:0/a-25:0); Coenzyme A; Cytidine monophosphate; Cytidine triphosphate; Decanoyl-CoA; Dihydroxyacetone phosphate; Glycerol 3-phosphate; Hydrogen Ion; LysoPA(10:0/0:0); NAD; NADH; PA(10:0/10:0); PG(16:0/16:0); PGP(10:0/10:0); Phosphate; Pyrophosphate; Water

## Reactions among these elements
1. Dihydroxyacetone phosphate + NADH => Glycerol 3-phosphate + NAD; catalysed by Glycerol-3-phosphate dehydrogenase [NAD(+)], cytoplasmic (GPD1)
2. Decanoyl-CoA + Glycerol 3-phosphate => Coenzyme A + LysoPA(10:0/0:0); catalysed by Glycerol-3-phosphate acyltransferase (GPAM), glycerol-3-phosphate acyltransferase
3. LysoPA(10:0/0:0) + Decanoyl-CoA => Coenzyme A + PA(10:0/10:0); catalysed by 1-Acyl-sn-glycerol-3-phosphate acyltransferase epsilon

## References
PMID 16678169, PMID 21173190, PMID 22409430, PMID 16460752